One subsystem of blankName (saracardoso/Metabolic_Models), a genome-scale metabolic model of Homo sapiens: 4034 reactions and 586 genes (part 2 of 20).

- 5-methyl-THF [extracellular] + H2O [cytosol] <-> 5-methyl-THF [cytosol] + H2O [extracellular]. 5-Methyltetrahydrofolate Transport via Anion Exchange, encoded by SLC19A1. PMID 11375437, 14770311.
- 5-methyl-THF [cytosol] -> 5-methyl-THF [extracellular]. MAR03916, encoded by FOLR1 or FOLR3. Closed in the default model.
- folate [cytosol] + hydroxide [extracellular] <-> folate [extracellular] + hydroxide [cytosol]. MAR07684, encoded by SLC19A1. PMID 9602167.
- folate [extracellular] -> folate [cytosol]. MAR05007, encoded by FOLR1 or FOLR3 or FOLR2. PMID 14739191, 14977409, 14998787, 16109384, 16171773, 16750224. Closed in the default model.
- folate [cytosol] -> folate [mitochondria]. MAR05006, no gene assigned. PMID 14739191, 14977409, 14998787, 16109384, 16171773, 16750224.
- folate [extracellular] + H2O [cytosol] <-> folate [cytosol] + H2O [extracellular]. Folate Transport via Anion Antiport (EC 3.1.3.11), encoded by SLC19A1. PMID 11375437, 14770311.
- ATP [cytosol] + folate [cytosol] + H2O [cytosol] -> ADP [cytosol] + folate [extracellular] + H+ [cytosol] + Pi [cytosol]. Folate Transport by ABCa11, encoded by ABCB4 or ABCC2 or ABCC1 or ABCC5 or ABCG2 or ABCC11 or ABCC4. Closed in the default model.
- folate [extracellular] + H+ [extracellular] -> folate [cytosol] + H+ [cytosol]. Transport of Folate, encoded by SLC46A1. PMID 19762432.
- AKG [cytosol] + folate [extracellular] + Na+ [extracellular] -> AKG [extracellular] + folate [cytosol] + Na+ [cytosol]. Folate Transport by Oat1, encoded by SLC22A6. Closed in the default model.
- AKG [extracellular] + Glutarate [cytosol] -> AKG [cytosol] + Glutarate [extracellular]. Transport of Glutarate, Extracellular, Antiport, encoded by SLC22A8. Closed in the default model.
- AKG [cytosol] + 5-hydroxytryptophol [extracellular] <-> 5-hydroxytryptophol [cytosol] + AKG [extracellular]. Transport by Oat1/Oat3 into Extracellular Space, encoded by SLC22A8 or SLC22A6. PMID 14737013.
- folate [extracellular] + sulfate [cytosol] -> folate [cytosol] + sulfate [extracellular]. Folate Transport by Oats, encoded by SLC22A7 or SLC22A8 or SLC22A11. Closed in the default model.
- 2 HCO3- [cytosol] + sulfate [extracellular] -> 2 HCO3- [extracellular] + sulfate [cytosol]. MAR04946, encoded by SLC26A3 or SLC26A8 or SLC26A1 or SLC26A7 or SLC26A2 or SLC26A9 or SLC26A11. PMID 12759755. Closed in the default model.
- HCO3- [extracellular] + PEP [cytosol] <-> HCO3- [cytosol] + PEP [extracellular]. Transport of Phosphoenolpyruvate (EC 1.5.1.2), no gene assigned.
- HCO3- [cytosol] + noradrenaline [extracellular] + S-glutathionyl-ethacrynic acid [cytosol] -> HCO3- [extracellular] + noradrenaline [cytosol] + S-glutathionyl-ethacrynic acid [extracellular]. MAR01900, encoded by SLC7A9 or SLCO1A2 or SLCO1B3. PMID 14579113. Closed in the default model.
- 3alpha,12alpha-dihydroxy-5beta-cholanate [cytosol] + HCO3- [extracellular] <-> HCO3- [cytosol] + 3alpha,12alpha-dihydroxy-5beta-cholanate [extracellular]. Transport of Deoxycholate, Antiport with Bicarbonate, no gene assigned. PMID 9334206.
- glutathionyl-leukotriene C4 [cytosol] + HCO3- [cytosol] + serotonin [extracellular] -> glutathionyl-leukotriene C4 [extracellular] + HCO3- [extracellular] + serotonin [cytosol]. MAR01901, encoded by SLC7A9 or SLCO1A2 or SLCO1B3. PMID 14579113. Closed in the default model.
- HCO3- [extracellular] + taurodeoxycholate [cytosol] <-> HCO3- [cytosol] + taurodeoxycholate [extracellular]. Transport of Taurodeoxycholate, Antiport with Bicarbonate, no gene assigned. PMID 9334206.
- HCO3- [cytosol] + serotonin [extracellular] + S-glutathionyl-2-4-dinitrobenzene [cytosol] -> HCO3- [extracellular] + serotonin [cytosol] + S-glutathionyl-2-4-dinitrobenzene [extracellular]. MAR01902, encoded by SLC7A9 or SLCO1A2 or SLCO1B3. PMID 14579113. Closed in the default model.
- HCO3- [extracellular] + 5beta-cholestane-3alpha,7alpha,12alpha,24s,25-pentol [cytosol] -> HCO3- [cytosol] + 5beta-cholestane-3alpha,7alpha,12alpha,24s,25-pentol [extracellular]. Transport of 5Beta-Cholestane-3Alpha, 7Alpha, 12Alpha, 24S, 25-Pentol, Atiport with Bicarbonate, no gene assigned. PMID 9334206. Closed in the default model.
- acetylcholine [extracellular] + glutathionyl-leukotriene C4 [cytosol] + HCO3- [cytosol] -> acetylcholine [cytosol] + glutathionyl-leukotriene C4 [extracellular] + HCO3- [extracellular]. MAR01904, encoded by SLC7A9 or SLCO1A2 or SLCO1B3. PMID 14579113. Closed in the default model.
- acetylcholine [cytosol] -> acetylcholine [extracellular]. MAR06245, encoded by SLC22A2 or SLC22A3 or SLC22A1. PMID 12883891. Closed in the default model.
- acetylcholine [extracellular] + HCO3- [cytosol] + S-glutathionyl-2-4-dinitrobenzene [cytosol] -> acetylcholine [cytosol] + HCO3- [extracellular] + S-glutathionyl-2-4-dinitrobenzene [extracellular]. MAR01905, encoded by SLC7A9 or SLCO1A2 or SLCO1B3. PMID 14579113. Closed in the default model.
- 3 acetylcholine [cytosol] + 2 ATP [cytosol] + 2 H2O [cytosol] -> 3 acetylcholine [extracellular] + 2 ADP [cytosol] + 2 H+ [cytosol] + 2 Pi [cytosol]. MAR07681, encoded by SLC18A3. Closed in the default model.
- acetylcholine [extracellular] + HCO3- [cytosol] + S-glutathionyl-ethacrynic acid [cytosol] -> acetylcholine [cytosol] + HCO3- [extracellular] + S-glutathionyl-ethacrynic acid [extracellular]. MAR01906, encoded by SLC7A9 or SLCO1A2 or SLCO1B3. PMID 14579113. Closed in the default model.
- acetylcholine [cytosol] -> acetylcholine [nucleus]. MAR08363, no gene assigned. Closed in the default model.
- acetylcholine [cytosol] + ATP [cytosol] + H2O [cytosol] -> acetylcholine [extracellular] + ADP [cytosol] + H+ [cytosol] + Pi [cytosol]. Acetylcholine Secretion via Secretory Vesicle (ATP Driven), encoded by SLC18A3. PMID 12827358, 15383652. Closed in the default model.
- acetylcholine [extracellular] + GSH [cytosol] + HCO3- [cytosol] -> acetylcholine [cytosol] + GSH [extracellular] + HCO3- [extracellular]. MAR06216, encoded by SLCO1A2 and SLCO1B3. PMID 14579113. Closed in the default model.
- HCO3- [extracellular] + malonate [cytosol] -> HCO3- [cytosol] + malonate [extracellular]. Malonate Transport, Antiport with Bicarbonate, no gene assigned. PMID 3627105. Closed in the default model.
- dopamine [extracellular] + glutathionyl-leukotriene C4 [cytosol] + HCO3- [cytosol] -> dopamine [cytosol] + glutathionyl-leukotriene C4 [extracellular] + HCO3- [extracellular]. MAR01907, encoded by SLC7A9 or SLCO1A2 or SLCO1B3. PMID 14579113. Closed in the default model.
- dopamine [cytosol] -> dopamine [extracellular]. MAR06732, encoded by SLC22A2 or SLC22A3 or SLC29A4 or SLC22A1. PMID 12883891. Closed in the default model.
- dopamine [extracellular] + HCO3- [cytosol] + S-glutathionyl-2-4-dinitrobenzene [cytosol] -> dopamine [cytosol] + HCO3- [extracellular] + S-glutathionyl-2-4-dinitrobenzene [extracellular]. MAR01908, encoded by SLC7A9 or SLCO1A2 or SLCO1B3. PMID 14579113. Closed in the default model.
- 2 ATP [cytosol] + 3 dopamine [cytosol] + 2 H2O [cytosol] -> 2 ADP [cytosol] + 3 dopamine [extracellular] + 2 H+ [cytosol] + 2 Pi [cytosol]. MAR07636, encoded by SLC18A1 or SLC18A2.
- dopamine [extracellular] + HCO3- [cytosol] + S-glutathionyl-ethacrynic acid [cytosol] -> dopamine [cytosol] + HCO3- [extracellular] + S-glutathionyl-ethacrynic acid [extracellular]. MAR01909, encoded by SLC7A9 or SLCO1A2 or SLCO1B3. PMID 14579113. Closed in the default model.
- ATP [cytosol] + dopamine [cytosol] + H2O [cytosol] -> ADP [cytosol] + dopamine [extracellular] + H+ [cytosol] + Pi [cytosol]. Secretion of Dopamine via Secretory Vesicle (ATP Driven) (EC 2.1.1.6), encoded by SLC18A1 or SLC18A2. PMID 12827358, 15383652. Closed in the default model.
- dopamine [extracellular] + GSH [cytosol] + HCO3- [cytosol] -> dopamine [cytosol] + GSH [extracellular] + HCO3- [extracellular]. MAR06217, encoded by SLCO1A2 and SLCO1B3. PMID 14579113. Closed in the default model.
- HCO3- [cytosol] + Ursodeoxycholic acid 3-sulfate [extracellular] <-> HCO3- [extracellular] + Ursodeoxycholic acid 3-sulfate [cytosol]. Ursodeoxycholic acid 3-sulfate transport via bicarbonate countertransport, encoded by SLCO1B3 or SLCO1B1. PMID 19131563.
- HCO3- [cytosol] + ursodeoxycholate [extracellular] <-> HCO3- [extracellular] + ursodeoxycholate [cytosol]. Ursodeoxycholic acid transport via bicarbonate countertransport, encoded by SLCO1B3 or SLCO1B1 or SLC51A or SLC51B. PMID 25210150, 26579438.
- ATP [cytosol] + H2O [cytosol] + ursodeoxycholate [cytosol] -> ADP [cytosol] + H+ [cytosol] + Pi [cytosol] + ursodeoxycholate [extracellular]. Transport of Bile Acid, Ursodeoxycholate, Active Transport, encoded by ABCC2 or ABCB11 or ABCC3 or ABCC4. PMID 19498215. Closed in the default model.
- GSH [cytosol] + HCO3- [cytosol] + ursodeoxycholate [extracellular] -> GSH [extracellular] + HCO3- [extracellular] + ursodeoxycholate [cytosol]. MAR06063, encoded by SLCO1A2 and SLCO1B3. PMID 11076394, 11076396, 14579113. Closed in the default model.
- glutathionyl-leukotriene C4 [cytosol] + HCO3- [cytosol] + ursodeoxycholate [extracellular] -> glutathionyl-leukotriene C4 [extracellular] + HCO3- [extracellular] + ursodeoxycholate [cytosol]. MAR06077, encoded by SLCO1A2 and SLCO1B3. PMID 11076394, 11076396, 14579113. Closed in the default model.
- HCO3- [cytosol] + S-glutathionyl-2-4-dinitrobenzene [cytosol] + ursodeoxycholate [extracellular] -> HCO3- [extracellular] + S-glutathionyl-2-4-dinitrobenzene [extracellular] + ursodeoxycholate [cytosol]. MAR06078, encoded by SLCO1A2 and SLCO1B3. PMID 11076394, 11076396, 14579113. Closed in the default model.
- HCO3- [cytosol] + S-glutathionyl-ethacrynic acid [cytosol] + ursodeoxycholate [extracellular] -> HCO3- [extracellular] + S-glutathionyl-ethacrynic acid [extracellular] + ursodeoxycholate [cytosol]. MAR06079, encoded by SLCO1A2 and SLCO1B3. PMID 11076394, 11076396, 14579113. Closed in the default model.
- 2 Na+ [extracellular] + ursodeoxycholate [extracellular] -> 2 Na+ [cytosol] + ursodeoxycholate [cytosol]. Ursodeoxycholic acid transport via sodium cotransport, encoded by SLC10A1 or SLC10A2. PMID 25210150, 26579438. Closed in the default model.
- ATP [cytosol] + H2O [cytosol] + Ursodeoxycholic acid 3-sulfate [cytosol] -> ADP [cytosol] + H+ [cytosol] + Pi [cytosol] + Ursodeoxycholic acid 3-sulfate [extracellular]. Ursodeoxycholic acid 3-sulfate ABC bile acid transporter, encoded by ABCC2 or ABCC3 or ABCG2 or ABCC4. PMID 19131563, 25210150. Closed in the default model.
- dopamine [extracellular] + 2 Na+ [extracellular] -> dopamine [cytosol] + 2 Na+ [cytosol]. MAR06733, encoded by SLC6A2 or SLC6A3. Closed in the default model.
- dopamine [extracellular] + Na+ [extracellular] -> dopamine [cytosol] + Na+ [cytosol]. MAR09614, encoded by SLC6A3. Closed in the default model.
- dopamine [extracellular] + H+ [extracellular] -> dopamine [cytosol] + H+ [cytosol]. Dopa Transport by Ent4, encoded by SLC29A4. Closed in the default model.
- glutathionyl-leukotriene C4 [cytosol] + HCO3- [cytosol] + histamine [extracellular] -> glutathionyl-leukotriene C4 [extracellular] + HCO3- [extracellular] + histamine [cytosol]. MAR04433, encoded by SLCO1A2 and SLCO1B3. PMID 14579113. Closed in the default model.
- histamine [cytosol] <-> histamine [extracellular]. MAR04999, encoded by SLC22A2 or SLC22A3 or SLC22A1. PMID 12883891.
- HCO3- [cytosol] + histamine [extracellular] + S-glutathionyl-2-4-dinitrobenzene [cytosol] -> HCO3- [extracellular] + histamine [cytosol] + S-glutathionyl-2-4-dinitrobenzene [extracellular]. MAR04434, encoded by SLCO1A2 and SLCO1B3. PMID 14579113. Closed in the default model.
- 2 ATP [cytosol] + 2 H2O [cytosol] + 3 histamine [cytosol] -> 2 ADP [cytosol] + 2 H+ [cytosol] + 3 histamine [extracellular] + 2 Pi [cytosol]. MAR07633, encoded by SLC18A1 or SLC18A2. Closed in the default model.
- HCO3- [cytosol] + histamine [extracellular] + S-glutathionyl-ethacrynic acid [cytosol] -> HCO3- [extracellular] + histamine [cytosol] + S-glutathionyl-ethacrynic acid [extracellular]. MAR04435, encoded by SLCO1A2 and SLCO1B3. PMID 14579113. Closed in the default model.
- ATP [cytosol] + H2O [cytosol] + histamine [cytosol] -> ADP [cytosol] + H+ [cytosol] + histamine [extracellular] + Pi [cytosol]. Histamine Secretion via Secretory Vesicle (ATP Driven) (EC 2.7.1.1), encoded by SLC18A1 or SLC18A2. PMID 12827358, 15383652. Closed in the default model.
- GSH [cytosol] + HCO3- [cytosol] + histamine [extracellular] -> GSH [extracellular] + HCO3- [extracellular] + histamine [cytosol]. MAR04436, encoded by SLCO1A2 and SLCO1B3. PMID 14579113. Closed in the default model.
- histamine + SAM -> H+ + SAH + N-methylhistamine in the extracellular. S-Adenosyl-L-Methionine:Histamine N-Tele-Methyltransferase, Extracellular, encoded by HNMT. PMID 12358773.
- N-methylhistamine [cytosol] <-> N-methylhistamine [extracellular]. Facilitated Diffusion Through Uniport Oct1 into Extracellular Space (EC 3.6.3.44), encoded by SLC22A3. PMID 12883891, 16648665.
- HCO3- [cytosol] + Na+ [cytosol] -> HCO3- [extracellular] + Na+ [extracellular]. MAR05432, encoded by SLC4A7.
- HCO3- [cytosol] + 2 Na+ [cytosol] -> HCO3- [extracellular] + 2 Na+ [extracellular]. MAR05448, encoded by SLC4A4 or SLC4A5. PMID 14722772. Closed in the default model.
- GSH [cytosol] + HCO3- [cytosol] + lithocholate [extracellular] -> GSH [extracellular] + HCO3- [extracellular] + lithocholate [cytosol]. MAR06060, encoded by SLCO1A2 and SLCO1B3. PMID 11076394, 11076396, 14579113. Closed in the default model.
- ATP [cytosol] + H2O [cytosol] + lithocholate [cytosol] -> ADP [cytosol] + H+ [cytosol] + lithocholate [extracellular] + Pi [cytosol]. Transport of Lithocholate, Active Transport (EC 6.3.2.11), encoded by ABCB11 or ABCC3 or ABCC11. PMID 19498215. Closed in the default model.
- glutathionyl-leukotriene C4 [cytosol] + HCO3- [cytosol] + lithocholate [extracellular] -> glutathionyl-leukotriene C4 [extracellular] + HCO3- [extracellular] + lithocholate [cytosol]. MAR06068, encoded by SLCO1A2 and SLCO1B3. PMID 11076394, 11076396, 14579113. Closed in the default model.
- lithocholate [cytosol] + Na+ [cytosol] <-> lithocholate [extracellular] + Na+ [extracellular]. Transport of Lithocholate, Sodium Symport, encoded by SLC10A1. PMID 19498215.
- HCO3- [cytosol] + lithocholate [extracellular] + S-glutathionyl-2-4-dinitrobenzene [cytosol] -> HCO3- [extracellular] + lithocholate [cytosol] + S-glutathionyl-2-4-dinitrobenzene [extracellular]. MAR06069, encoded by SLCO1A2 and SLCO1B3. PMID 11076394, 11076396, 14579113. Closed in the default model.
- HCO3- [cytosol] + lithocholate [extracellular] + S-glutathionyl-ethacrynic acid [cytosol] -> HCO3- [extracellular] + lithocholate [cytosol] + S-glutathionyl-ethacrynic acid [extracellular]. MAR06070, encoded by SLCO1A2 and SLCO1B3. PMID 11076394, 11076396, 14579113. Closed in the default model.
- GSH [cytosol] + HCO3- [cytosol] + taurolithocholate [extracellular] -> GSH [extracellular] + HCO3- [extracellular] + taurolithocholate [cytosol]. MAR06061, encoded by SLCO1A2 and SLCO1B3. PMID 11076394, 11076396, 14579113. Closed in the default model.
- taurolithocholate [cytosol] -> taurolithocholate [peroxisome]. Transprot of Taurolithocholate, Peroxisomal, no gene assigned. Closed in the default model.
- glycolithocholate [extracellular] + GSH [cytosol] + HCO3- [cytosol] -> glycolithocholate [cytosol] + GSH [extracellular] + HCO3- [extracellular]. MAR06062, encoded by SLCO1A2 and SLCO1B3. PMID 11076394, 11076396, 14579113. Closed in the default model.
- GSH [cytosol] + HCO3- [cytosol] + sulfotaurolithocholate [extracellular] -> GSH [extracellular] + HCO3- [extracellular] + sulfotaurolithocholate [cytosol]. MAR06067, encoded by SLCO1A2 and SLCO1B3. PMID 11076394, 11076396, 14579113. Closed in the default model.
- ATP [cytosol] + H2O [cytosol] + sulfotaurolithocholate [cytosol] -> ADP [cytosol] + H+ [cytosol] + Pi [cytosol] + sulfotaurolithocholate [extracellular]. MAR06392, encoded by ABCC1. PMID 17404808.
- glutathionyl-leukotriene C4 [cytosol] + HCO3- [cytosol] + sulfotaurolithocholate [extracellular] -> glutathionyl-leukotriene C4 [extracellular] + HCO3- [extracellular] + sulfotaurolithocholate [cytosol]. MAR06089, encoded by SLCO1A2 and SLCO1B3. PMID 11076394, 11076396, 14579113. Closed in the default model.
- HCO3- [cytosol] + S-glutathionyl-2-4-dinitrobenzene [cytosol] + sulfotaurolithocholate [extracellular] -> HCO3- [extracellular] + S-glutathionyl-2-4-dinitrobenzene [extracellular] + sulfotaurolithocholate [cytosol]. MAR06090, encoded by SLCO1A2 and SLCO1B3. PMID 11076394, 11076396, 14579113. Closed in the default model.
- HCO3- [cytosol] + S-glutathionyl-ethacrynic acid [cytosol] + sulfotaurolithocholate [extracellular] -> HCO3- [extracellular] + S-glutathionyl-ethacrynic acid [extracellular] + sulfotaurolithocholate [cytosol]. MAR06091, encoded by SLCO1A2 and SLCO1B3. PMID 11076394, 11076396, 14579113. Closed in the default model.
- Na+ [extracellular] + sulfotaurolithocholate [extracellular] -> Na+ [cytosol] + sulfotaurolithocholate [cytosol]. MAR09621, encoded by SLC10A6.
- glutathionyl-leukotriene C4 [cytosol] + HCO3- [cytosol] + taurolithocholate [extracellular] -> glutathionyl-leukotriene C4 [extracellular] + HCO3- [extracellular] + taurolithocholate [cytosol]. MAR06071, encoded by SLCO1A2 and SLCO1B3. PMID 11076394, 11076396, 14579113. Closed in the default model.
- HCO3- [cytosol] + S-glutathionyl-2-4-dinitrobenzene [cytosol] + taurolithocholate [extracellular] -> HCO3- [extracellular] + S-glutathionyl-2-4-dinitrobenzene [extracellular] + taurolithocholate [cytosol]. MAR06072, encoded by SLCO1A2 and SLCO1B3. PMID 11076394, 11076396, 14579113. Closed in the default model.
- glutathionyl-leukotriene C4 [cytosol] + glycolithocholate [extracellular] + HCO3- [cytosol] -> glutathionyl-leukotriene C4 [extracellular] + glycolithocholate [cytosol] + HCO3- [extracellular]. MAR06074, encoded by SLCO1A2 and SLCO1B3. PMID 11076394, 11076396, 14579113. Closed in the default model.
- glycolithocholate [extracellular] + HCO3- [cytosol] + S-glutathionyl-2-4-dinitrobenzene [cytosol] -> glycolithocholate [cytosol] + HCO3- [extracellular] + S-glutathionyl-2-4-dinitrobenzene [extracellular]. MAR06075, encoded by SLCO1A2 and SLCO1B3. PMID 11076394, 11076396, 14579113. Closed in the default model.
- glutathionyl-leukotriene C4 [cytosol] + HCO3- [cytosol] + tauroursodeoxycholate [extracellular] -> glutathionyl-leukotriene C4 [extracellular] + HCO3- [extracellular] + tauroursodeoxycholate [cytosol]. MAR06080, encoded by SLCO1A2 and SLCO1B3. PMID 11076394, 11076396, 14579113. Closed in the default model.
- HCO3- [cytosol] + S-glutathionyl-2-4-dinitrobenzene [cytosol] + tauroursodeoxycholate [extracellular] -> HCO3- [extracellular] + S-glutathionyl-2-4-dinitrobenzene [extracellular] + tauroursodeoxycholate [cytosol]. MAR06081, encoded by SLCO1A2 and SLCO1B3. PMID 11076394, 11076396, 14579113. Closed in the default model.
- HCO3- [cytosol] + S-glutathionyl-ethacrynic acid [cytosol] + tauroursodeoxycholate [extracellular] -> HCO3- [extracellular] + S-glutathionyl-ethacrynic acid [extracellular] + tauroursodeoxycholate [cytosol]. MAR06082, encoded by SLCO1A2 and SLCO1B3. PMID 11076394, 11076396, 14579113. Closed in the default model.
- glutathionyl-leukotriene C4 [cytosol] + glycoursodeoxycholate [extracellular] + HCO3- [cytosol] -> glutathionyl-leukotriene C4 [extracellular] + glycoursodeoxycholate [cytosol] + HCO3- [extracellular]. MAR06083, encoded by SLCO1A2 and SLCO1B3. PMID 11076394, 11076396, 14579113. Closed in the default model.
- glycoursodeoxycholate [extracellular] + HCO3- [cytosol] + S-glutathionyl-2-4-dinitrobenzene [cytosol] -> glycoursodeoxycholate [cytosol] + HCO3- [extracellular] + S-glutathionyl-2-4-dinitrobenzene [extracellular]. MAR06084, encoded by SLCO1A2 and SLCO1B3. PMID 11076394, 11076396, 14579113. Closed in the default model.
- glycoursodeoxycholate [extracellular] + HCO3- [cytosol] + S-glutathionyl-ethacrynic acid [cytosol] -> glycoursodeoxycholate [cytosol] + HCO3- [extracellular] + S-glutathionyl-ethacrynic acid [extracellular]. MAR06085, encoded by SLCO1A2 and SLCO1B3. PMID 11076394, 11076396, 14579113. Closed in the default model.
- glutathionyl-leukotriene C4 [cytosol] + HCO3- [cytosol] + sulfoglycolithocholate [extracellular] -> glutathionyl-leukotriene C4 [extracellular] + HCO3- [extracellular] + sulfoglycolithocholate [cytosol]. MAR06086, encoded by SLCO1A2 and SLCO1B3. PMID 11076394, 11076396, 14579113. Closed in the default model.
- HCO3- [cytosol] + S-glutathionyl-2-4-dinitrobenzene [cytosol] + sulfoglycolithocholate [extracellular] -> HCO3- [extracellular] + S-glutathionyl-2-4-dinitrobenzene [extracellular] + sulfoglycolithocholate [cytosol]. MAR06087, encoded by SLCO1A2 and SLCO1B3. PMID 11076394, 11076396, 14579113. Closed in the default model.
- HCO3- [cytosol] + S-glutathionyl-ethacrynic acid [cytosol] + sulfoglycolithocholate [extracellular] -> HCO3- [extracellular] + S-glutathionyl-ethacrynic acid [extracellular] + sulfoglycolithocholate [cytosol]. MAR06088, encoded by SLCO1A2 and SLCO1B3. PMID 11076394, 11076396, 14579113. Closed in the default model.
- glutathionyl-leukotriene C4 [cytosol] + HCO3- [cytosol] + sulfochenodeoxycholate [extracellular] -> glutathionyl-leukotriene C4 [extracellular] + HCO3- [extracellular] + sulfochenodeoxycholate [cytosol]. MAR06092, encoded by SLCO1A2 and SLCO1B3. PMID 11076394, 11076396, 14579113. Closed in the default model.
- ATP [cytosol] + H2O [cytosol] + sulfochenodeoxycholate [cytosol] -> ADP [cytosol] + H+ [cytosol] + Pi [cytosol] + sulfochenodeoxycholate [extracellular]. Transport of Bile Acid, Sulfochenodeoxycholate, Active Transport, encoded by ABCC2 or ABCC3 or ABCG2 or ABCC4. PMID 19498215. Closed in the default model.
- 2 Na+ [extracellular] + sulfochenodeoxycholate [extracellular] -> 2 Na+ [cytosol] + sulfochenodeoxycholate [cytosol]. MAR05439, encoded by SLC10A1 or SLC10A2. PMID 11076396, 11819755, 17404808, 6384004. Closed in the default model.
- HCO3- [cytosol] + S-glutathionyl-2-4-dinitrobenzene [cytosol] + sulfochenodeoxycholate [extracellular] -> HCO3- [extracellular] + S-glutathionyl-2-4-dinitrobenzene [extracellular] + sulfochenodeoxycholate [cytosol]. MAR06093, encoded by SLCO1A2 and SLCO1B3. PMID 11076394, 11076396, 14579113. Closed in the default model.
- HCO3- [cytosol] + sulfochenodeoxycholate [extracellular] -> HCO3- [extracellular] + sulfochenodeoxycholate [cytosol]. Chenodeoxycholic acid 3-sulfate transport via bicarbonate countertransport, encoded by SLCO1B3 or SLCO1B1. PMID 19131563. Closed in the default model.
- HCO3- [cytosol] + thyroxine [extracellular] -> HCO3- [extracellular] + thyroxine [cytosol]. MAR06096, encoded by SLCO1A2 or SLCO4A1 or SLCO1B1 or SLCO1C1. Closed in the default model.
- thyroxine [cytosol] -> thyroxine [extracellular]. MAR06055, encoded by SLCO4A1 or SLCO1B1 or SLCO1C1 or SLC16A2 or SLCO3A1. PMID 12883891, 12856180, 11023036, 1554704, 18021224, 4553030, 793184, 8725559, 8781017, 12739169. Closed in the default model.
- glutathionyl-leukotriene C4 [cytosol] + HCO3- [cytosol] + thyroxine [extracellular] -> glutathionyl-leukotriene C4 [extracellular] + HCO3- [extracellular] + thyroxine [cytosol]. MAR06111, encoded by SLCO1A2 and SLCO1B3. PMID 14579113, 11076396. Closed in the default model.
- HCO3- [cytosol] + S-glutathionyl-2-4-dinitrobenzene [cytosol] + thyroxine [extracellular] -> HCO3- [extracellular] + S-glutathionyl-2-4-dinitrobenzene [extracellular] + thyroxine [cytosol]. MAR06112, encoded by SLCO1A2 and SLCO1B3. PMID 14579113, 11076396. Closed in the default model.
- HCO3- [cytosol] + S-glutathionyl-ethacrynic acid [cytosol] + thyroxine [extracellular] -> HCO3- [extracellular] + S-glutathionyl-ethacrynic acid [extracellular] + thyroxine [cytosol]. MAR06113, encoded by SLCO1A2 and SLCO1B3. PMID 14579113, 11076396. Closed in the default model.
- HCO3- [cytosol] + triiodothyronine [extracellular] -> HCO3- [extracellular] + triiodothyronine [cytosol]. MAR06098, encoded by SLCO1A2 or SLCO4A1 or SLCO1B3 or SLCO1B1 or SLCO1C1. Closed in the default model.
- triiodothyronine [cytosol] <-> triiodothyronine [extracellular]. MAR06056, encoded by SLC16A2. PMID 12883891, 12856180, 11023036, 1554704, 18021224, 4553030, 793184, 8725559, 8781017, 12739169.
- GSH [cytosol] + HCO3- [cytosol] + triiodothyronine [extracellular] -> GSH [extracellular] + HCO3- [extracellular] + triiodothyronine [cytosol]. MAR06099, encoded by SLCO1A2 and SLCO1B3. PMID 11076394, 11076396, 14579113. Closed in the default model.
- triiodothyronine [cytosol] <-> triiodothyronine [endoplasmic reticulum]. MAR06797, no gene assigned.
- glutathionyl-leukotriene C4 [cytosol] + HCO3- [cytosol] + triiodothyronine [extracellular] -> glutathionyl-leukotriene C4 [extracellular] + HCO3- [extracellular] + triiodothyronine [cytosol]. MAR06114, encoded by SLCO1A2 and SLCO1B3. PMID 14579113, 11076396. Closed in the default model.
- HCO3- [cytosol] + S-glutathionyl-2-4-dinitrobenzene [cytosol] + triiodothyronine [extracellular] -> HCO3- [extracellular] + S-glutathionyl-2-4-dinitrobenzene [extracellular] + triiodothyronine [cytosol]. MAR06115, encoded by SLCO1A2 and SLCO1B3. PMID 14579113, 11076396. Closed in the default model.
- HCO3- [cytosol] + S-glutathionyl-ethacrynic acid [cytosol] + triiodothyronine [extracellular] -> HCO3- [extracellular] + S-glutathionyl-ethacrynic acid [extracellular] + triiodothyronine [cytosol]. MAR06116, encoded by SLCO1A2 and SLCO1B3. PMID 14579113, 11076396. Closed in the default model.
- HCO3- [cytosol] + prostaglandin E2 [extracellular] -> HCO3- [extracellular] + prostaglandin E2 [cytosol]. MAR06101, encoded by SLCO1A2 or SLCO4A1 or SLCO2A1 or SLCO3A1. Closed in the default model.
- ATP [cytosol] + H2O [cytosol] + prostaglandin E2 [cytosol] -> ADP [cytosol] + H+ [cytosol] + Pi [cytosol] + prostaglandin E2 [extracellular]. MAR08935, encoded by ABCC4.
- GSH [cytosol] + HCO3- [cytosol] + prostaglandin E2 [extracellular] -> GSH [extracellular] + HCO3- [extracellular] + prostaglandin E2 [cytosol]. MAR06102, encoded by SLCO1A2 and SLCO1B3. PMID 11076394, 11076396, 14579113. Closed in the default model.
- prostaglandin E2 [endoplasmic reticulum] <-> prostaglandin E2 [cytosol]. Transport of Prostaglandin E2, Endoplasmatic Reticulum (EC 6.2.1.2), no gene assigned.
- glutathionyl-leukotriene C4 [cytosol] + HCO3- [cytosol] + prostaglandin E2 [extracellular] -> glutathionyl-leukotriene C4 [extracellular] + HCO3- [extracellular] + prostaglandin E2 [cytosol]. MAR06120, encoded by SLCO1A2 and SLCO1B3. PMID 14579113, 11076396. Closed in the default model.
- HCO3- [cytosol] + prostaglandin E2 [extracellular] + S-glutathionyl-2-4-dinitrobenzene [cytosol] -> HCO3- [extracellular] + prostaglandin E2 [cytosol] + S-glutathionyl-2-4-dinitrobenzene [extracellular]. MAR06121, encoded by SLCO1A2 and SLCO1B3. PMID 14579113, 11076396. Closed in the default model.
- HCO3- [cytosol] + prostaglandin E2 [extracellular] + S-glutathionyl-ethacrynic acid [cytosol] -> HCO3- [extracellular] + prostaglandin E2 [cytosol] + S-glutathionyl-ethacrynic acid [extracellular]. MAR06122, encoded by SLCO1A2 and SLCO1B3. PMID 14579113, 11076396. Closed in the default model.
- prostaglandin E2 [extracellular] -> prostaglandin E2 [cytosol]. MAR06246, encoded by SLC22A2 or SLC22A3 or SLCO2A1 or SLC22A1 or SLCO3A1. PMID 12883891, 12856180, 11023036, 1554704, 18021224, 4553030, 793184, 8725559, 8781017, 12739169. Closed in the default model.
- GSH [cytosol] + HCO3- [cytosol] + leukotriene C4 [extracellular] -> GSH [extracellular] + HCO3- [extracellular] + leukotriene C4 [cytosol]. MAR06103, encoded by SLCO1B1. PMID 11076394, 11076396, 14579113. Closed in the default model.
- leukotriene C4 [cytosol] -> leukotriene C4 [extracellular]. MAR01082, encoded by ABCC1. PMID 2753893, 10064732.
- glutathionyl-leukotriene C4 [cytosol] + HCO3- [cytosol] + leukotriene C4 [extracellular] -> glutathionyl-leukotriene C4 [extracellular] + HCO3- [extracellular] + leukotriene C4 [cytosol]. MAR06126, encoded by SLCO1B1. PMID 14579113, 11076396. Closed in the default model.
- HCO3- [cytosol] + leukotriene C4 [extracellular] + S-glutathionyl-2-4-dinitrobenzene [cytosol] -> HCO3- [extracellular] + leukotriene C4 [cytosol] + S-glutathionyl-2-4-dinitrobenzene [extracellular]. MAR06127, encoded by SLCO1B1. PMID 14579113, 11076396. Closed in the default model.
- HCO3- [cytosol] + leukotriene C4 [extracellular] + S-glutathionyl-ethacrynic acid [cytosol] -> HCO3- [extracellular] + leukotriene C4 [cytosol] + S-glutathionyl-ethacrynic acid [extracellular]. MAR06128, encoded by SLCO1B1. PMID 14579113, 11076396. Closed in the default model.
- HCO3- [cytosol] + leukotriene C4 [extracellular] -> HCO3- [extracellular] + leukotriene C4 [cytosol]. MAR08551, encoded by SLCO1B3 or SLCO1B1.
- ATP [cytosol] + H2O [cytosol] + leukotriene C4 [extracellular] -> ADP [cytosol] + H+ [cytosol] + leukotriene C4 [cytosol] + Pi [cytosol]. Leukotriene Transport by ABCa8, encoded by ABCA8. Closed in the default model.
- bilirubin-bisglucuronoside [extracellular] + GSH [cytosol] + HCO3- [cytosol] -> bilirubin-bisglucuronoside [cytosol] + GSH [extracellular] + HCO3- [extracellular]. MAR06104, encoded by SLCO1B1. PMID 11076394, 11076396, 14579113. Closed in the default model.
- bilirubin-bisglucuronoside [cytosol] <-> bilirubin-bisglucuronoside [extracellular]. MAR06250, encoded by SLC22A10. PMID 12883891, 12856180, 11023036, 1554704, 18021224, 4553030, 793184, 8725559, 8781017, 12739169.
- bilirubin-bisglucuronoside [extracellular] + glutathionyl-leukotriene C4 [cytosol] + HCO3- [cytosol] -> bilirubin-bisglucuronoside [cytosol] + glutathionyl-leukotriene C4 [extracellular] + HCO3- [extracellular]. MAR06136, encoded by SLCO1B1. PMID 14579113, 11076396. Closed in the default model.
- bilirubin-bisglucuronoside [cytosol] <-> bilirubin-bisglucuronoside [endoplasmic reticulum]. Glucuronidated Compound Transport, no gene assigned.
- ATP [endoplasmic reticulum] + bilirubin-bisglucuronoside [endoplasmic reticulum] + H2O [endoplasmic reticulum] -> ADP [endoplasmic reticulum] + bilirubin-bisglucuronoside [extracellular] + H+ [endoplasmic reticulum] + Pi [endoplasmic reticulum]. MAR01895, encoded by ABCC2 or ABCC1 or ABCC3. PMID 16983557, 16847695. Closed in the default model.
- bilirubin-bisglucuronoside [extracellular] + HCO3- [cytosol] + S-glutathionyl-2-4-dinitrobenzene [cytosol] -> bilirubin-bisglucuronoside [cytosol] + HCO3- [extracellular] + S-glutathionyl-2-4-dinitrobenzene [extracellular]. MAR06137, encoded by SLCO1B1. PMID 14579113, 11076396. Closed in the default model.
- bilirubin-bisglucuronoside [extracellular] + HCO3- [cytosol] + S-glutathionyl-ethacrynic acid [cytosol] -> bilirubin-bisglucuronoside [cytosol] + HCO3- [extracellular] + S-glutathionyl-ethacrynic acid [extracellular]. MAR06138, encoded by SLCO1B1. PMID 14579113, 11076396. Closed in the default model.
- bilirubin-bisglucuronoside [extracellular] + HCO3- [cytosol] -> bilirubin-bisglucuronoside [cytosol] + HCO3- [extracellular]. MAR08631, encoded by SLCO1B1. Closed in the default model.
- GSH [cytosol] + HCO3- [cytosol] + thromboxane B2 [extracellular] -> GSH [extracellular] + HCO3- [extracellular] + thromboxane B2 [cytosol]. MAR06105, encoded by SLCO1B1. PMID 11076394, 11076396, 14579113. Closed in the default model.
- thromboxane B2 [cytosol] <-> thromboxane B2 [extracellular]. MAR06253, encoded by SLC22A10. PMID 12883891, 12856180, 11023036, 1554704, 18021224, 4553030, 793184, 8725559, 8781017, 12739169.
- glutathionyl-leukotriene C4 [cytosol] + HCO3- [cytosol] + thromboxane B2 [extracellular] -> glutathionyl-leukotriene C4 [extracellular] + HCO3- [extracellular] + thromboxane B2 [cytosol]. MAR06145, encoded by SLCO1B1. PMID 14579113, 11076396. Closed in the default model.
- thromboxane B2 [cytosol] -> thromboxane B2 [endoplasmic reticulum]. Transport of Thromboxane B2, no gene assigned. Closed in the default model.
- ATP [cytosol] + H2O [cytosol] + thromboxane B2 [cytosol] -> ADP [cytosol] + H+ [cytosol] + Pi [cytosol] + thromboxane B2 [extracellular]. Transport of Thromboxane B2, no gene assigned. PMID 15070098. Closed in the default model.
- HCO3- [cytosol] + S-glutathionyl-2-4-dinitrobenzene [cytosol] + thromboxane B2 [extracellular] -> HCO3- [extracellular] + S-glutathionyl-2-4-dinitrobenzene [extracellular] + thromboxane B2 [cytosol]. MAR06146, encoded by SLCO1B1. PMID 14579113, 11076396. Closed in the default model.
- HCO3- [cytosol] + S-glutathionyl-ethacrynic acid [cytosol] + thromboxane B2 [extracellular] -> HCO3- [extracellular] + S-glutathionyl-ethacrynic acid [extracellular] + thromboxane B2 [cytosol]. MAR06147, encoded by SLCO1B1. PMID 14579113, 11076396. Closed in the default model.
- GSH [cytosol] + HCO3- [cytosol] + leukotriene E4 [extracellular] -> GSH [extracellular] + HCO3- [extracellular] + leukotriene E4 [cytosol]. MAR06106, encoded by SLCO1B1. PMID 11076394, 11076396, 14579113. Closed in the default model.
- leukotriene E4 [cytosol] <-> leukotriene E4 [extracellular]. MAR01086, encoded by SLC22A10. PMID 12883891, 12856180, 11023036, 1554704, 18021224, 4553030, 793184, 8725559, 8781017, 12739169.
- glutathionyl-leukotriene C4 [cytosol] + HCO3- [cytosol] + leukotriene E4 [extracellular] -> glutathionyl-leukotriene C4 [extracellular] + HCO3- [extracellular] + leukotriene E4 [cytosol]. MAR06154, encoded by SLCO1B1. PMID 14579113, 11076396. Closed in the default model.
- leukotriene E4 [cytosol] -> leukotriene E4 [peroxisome]. MAR01286, no gene assigned.
- leukotriene E4 [cytosol] <-> leukotriene E4 [nucleus]. MAR01089, no gene assigned.
- HCO3- [cytosol] + leukotriene E4 [extracellular] + S-glutathionyl-2-4-dinitrobenzene [cytosol] -> HCO3- [extracellular] + leukotriene E4 [cytosol] + S-glutathionyl-2-4-dinitrobenzene [extracellular]. MAR06155, encoded by SLCO1B1. PMID 14579113, 11076396. Closed in the default model.
- HCO3- [cytosol] + leukotriene E4 [extracellular] + S-glutathionyl-ethacrynic acid [cytosol] -> HCO3- [extracellular] + leukotriene E4 [cytosol] + S-glutathionyl-ethacrynic acid [extracellular]. MAR06156, encoded by SLCO1B1. PMID 14579113, 11076396. Closed in the default model.
- bilirubin-monoglucuronoside [extracellular] + GSH [cytosol] + HCO3- [cytosol] -> bilirubin-monoglucuronoside [cytosol] + GSH [extracellular] + HCO3- [extracellular]. MAR06107, encoded by SLCO1B1. PMID 11076394, 11076396, 14579113. Closed in the default model.
- bilirubin-monoglucuronoside [cytosol] <-> bilirubin-monoglucuronoside [extracellular]. MAR06258, encoded by SLC22A10. PMID 12883891, 12856180, 11023036, 1554704, 18021224, 4553030, 793184, 8725559, 8781017, 12739169.
- bilirubin-monoglucuronoside [extracellular] + glutathionyl-leukotriene C4 [cytosol] + HCO3- [cytosol] -> bilirubin-monoglucuronoside [cytosol] + glutathionyl-leukotriene C4 [extracellular] + HCO3- [extracellular]. MAR06160, encoded by SLCO1B1. PMID 14579113, 11076396. Closed in the default model.
- ATP [cytosol] + bilirubin-monoglucuronoside [cytosol] + H2O [cytosol] -> ADP [cytosol] + bilirubin-monoglucuronoside [extracellular] + H+ [cytosol] + Pi [cytosol]. MAR08633, encoded by ABCC1.
- bilirubin-monoglucuronoside [extracellular] + HCO3- [cytosol] + S-glutathionyl-2-4-dinitrobenzene [cytosol] -> bilirubin-monoglucuronoside [cytosol] + HCO3- [extracellular] + S-glutathionyl-2-4-dinitrobenzene [extracellular]. MAR06161, encoded by SLCO1B1. PMID 14579113, 11076396. Closed in the default model.
- bilirubin-monoglucuronoside [cytosol] -> bilirubin-monoglucuronoside [endoplasmic reticulum]. Glucuronidated Compound Transport, no gene assigned. Closed in the default model.
- ATP [endoplasmic reticulum] + bilirubin-monoglucuronoside [endoplasmic reticulum] + H2O [endoplasmic reticulum] -> ADP [endoplasmic reticulum] + bilirubin-monoglucuronoside [extracellular] + H+ [endoplasmic reticulum] + Pi [endoplasmic reticulum]. MAR01897, encoded by ABCC2 or ABCC1. PMID 16983557, 16847695. Closed in the default model.
- bilirubin-monoglucuronoside [extracellular] + HCO3- [cytosol] + S-glutathionyl-ethacrynic acid [cytosol] -> bilirubin-monoglucuronoside [cytosol] + HCO3- [extracellular] + S-glutathionyl-ethacrynic acid [extracellular]. MAR06162, encoded by SLCO1B1. PMID 14579113, 11076396. Closed in the default model.
- bilirubin-monoglucuronoside [extracellular] + HCO3- [cytosol] -> bilirubin-monoglucuronoside [cytosol] + HCO3- [extracellular]. MAR08632, encoded by SLCO1B3 or SLCO1B1. Closed in the default model.
- bilirubin [extracellular] + glutathionyl-leukotriene C4 [cytosol] + HCO3- [cytosol] -> bilirubin [cytosol] + glutathionyl-leukotriene C4 [extracellular] + HCO3- [extracellular]. MAR06108, encoded by SLCO1A2 and SLCO1B3. PMID 14579113, 11076396. Closed in the default model.
- bilirubin [extracellular] + HCO3- [cytosol] + S-glutathionyl-2-4-dinitrobenzene [cytosol] -> bilirubin [cytosol] + HCO3- [extracellular] + S-glutathionyl-2-4-dinitrobenzene [extracellular]. MAR06109, encoded by SLCO1A2 and SLCO1B3. PMID 14579113, 11076396. Closed in the default model.
- serotonin [cytosol] -> serotonin [extracellular]. MAR06243, encoded by SLC22A2 or SLC22A3 or SLC29A4 or SLC22A1. PMID 12883891. Closed in the default model.
- GSH [cytosol] + HCO3- [cytosol] + serotonin [extracellular] -> GSH [extracellular] + HCO3- [extracellular] + serotonin [cytosol]. MAR06215, encoded by SLCO1A2 and SLCO1B3. PMID 14579113. Closed in the default model.
- 2 K+ [cytosol] + 2 Na+ [extracellular] + serotonin [extracellular] -> 2 K+ [extracellular] + 2 Na+ [cytosol] + serotonin [cytosol]. MAR06244, encoded by SLC6A4. Closed in the default model.

Subsystem: Transport reactions